One subsystem of 1263760.3 (emmamglass/PATHGENN), a genome-scale metabolic model of Mycoplasmoides pneumoniae 85138: 3 reactions and 2 genes.
The model file names no subsystems; reactions are grouped by the subsystem or pathway that their identifiers have in BiGG, VMH, KEGG or MetaCyc, so a group may be only a fragment of its pathway.
The model names genes by KEGG entries, such as kal:KALB_1452. These are probably homologs, not this organism's own genes.

1. Anaerobic Cobalt Chelatase, EC 4.99.1.3
   Co2+ + Sirohydrochlorin <=> Cobalt-precorrin 2 + 2 H+  (cytosol)
   Genes: kal:KALB_1452

2. S-Adenosyl-L-Methionine:Cobalt-Precorrin-5B (C1)-Methyltransferase, EC 2.1.1.195
   Cobalt-precorrin 5B + S-Adenosyl-L-methionine <=> S-Adenosyl-homocysteine + Cobalt-precorrin 6 + H+  (cytosol)
   Genes: pth:PTH_0951

3. RXN-5285, EC 1.3.1.33
   Divinylprotochlorophyllide + NADPH + H+ => Divinyl chlorophyllide a + NADP  (cytosol)

Genes: kal:KALB_1452, pth:PTH_0951

Subsystem: Porphyrin and chlorophyll metabolism